blankName (saracardoso/Metabolic_Models): Nucleotide metabolism
Organism: Homo sapiens
118 reactions and 159 genes.

1. MAR03965, EC 3.6.1.23
   dUDP + H2O -> dUMP + H+ + Pi  (cytosol)
   Genes: DUT

2. MAR03968, EC 2.7.4.9
   ADP + dUDP <-> ATP + dUMP  (cytosol)
   Genes: DTYMK

3. MAR03966, EC 3.6.1.19
   ATP + H2O -> AMP + H+ + PPi  (mitochondria)
   Genes: ITPA

4. MAR03967, EC 2.7.4.14
   CDP + GDP <-> CMP + GTP  (cytosol)
   Genes: CMPK1

5. MAR03999, EC 3.6.1.5
   ADP + H2O -> AMP + H+ + Pi  (extracellular)
   Genes: ENTPD1 or ENTPD3 or ENTPD8
   Evidence: PMID 11278936 Closed in the default model.

6. MAR04024, EC 2.7.4.14, 2.7.4.25
   ADP + CDP <-> ATP + CMP  (cytosol)
   Genes: CMPK1
   Evidence: PMID 10462544, 11912132, 132087, 7581800, 8867780

7. MAR04026, EC 2.7.4.14
   ADP + CDP <-> ATP + CMP  (mitochondria)
   Genes: CMPK2
   Evidence: PMID 10462544, 11912132, 132087, 7581800, 8867780

8. MAR04054, EC 2.7.1.21
   ATP + thymidine -> ADP + dTMP + H+  (cytosol)
   Genes: TK1
   Evidence: PMID 1063125, 14519855, 3457791 Closed in the default model.

9. MAR04061, EC 3.6.1.39, 3.6.1.5
   H2O + UTP -> H+ + Pi + UDP  (extracellular)
   Genes: ENTPD1 or ENTPD3 or ENTPD8
   Evidence: PMID 15652174, 16752921, 17095758

10. MAR04083
   adenosine + ATP -> ADP + AMP + H+  (mitochondria)
   Genes: ADK or DCK

11. MAR04136, EC 3.6.5.1, 3.6.5.2, 3.6.5.3, 3.6.5.4, 3.6.5.5, 3.6.5.6
   GTP + H2O -> GDP + H+ + Pi  (extracellular)
   Genes: ENTPD2 or DNM2 or DNM1L or EEF1A2 or DNM1 or ENTPD1 or EFL1 or EEF1A1 or GFM2 or EEF2 or ENTPD3 or GFM1 or CANT1 or TUFM or ENTPD5 or ENTPD8 or ENTPD4 or ENTPD6 or DNM3
   Evidence: PMID 15652174, 16752921, 17095758

12. MAR04180, EC 2.7.1.48
   ATP + cytidine -> ADP + CMP + H+  (cytosol)
   Genes: UCK1 or UCK2 or UCKL1
   Evidence: PMID 132087, 64250

13. MAR04185, EC 2.7.7.4
   ATP + H+ + sulfate -> adenylyl sulfate + PPi  (cytosol)
   Genes: PAPSS1 or PAPSS2
   Evidence: PMID 10679223 Closed in the default model.

14. MAR04186, EC 2.7.1.25
   adenylyl sulfate + ATP -> ADP + H+ + PAPS  (cytosol)
   Genes: PAPSS1 or PAPSS2
   Evidence: PMID 10679223, 11931637 Closed in the default model.

15. MAR04342, EC 3.6.1.5, 3.6.1.6
   H2O + IDP -> H+ + IMP + Pi  (extracellular)
   Genes: ENTPD2 or ENTPD1 or ENTPD3 or CANT1 or ENTPD5 or ENTPD8 or ENTPD4 or ENTPD6
   Evidence: PMID 15652174, 16752921, 17095758 Closed in the default model.

16. MAR04344, EC 1.3.1.1
   5,6-Dihydrouracil + NAD+ -> H+ + NADH + uracil  (cytosol)
   Evidence: PMID 1260500 Closed in the default model.

17. MAR04680, EC 2.4.2.3
   2-deoxy-D-ribose-1-phosphate + uracil <-> deoxyuridine + Pi  (cytosol)
   Genes: UPP2 or UPP1
   Evidence: PMID 14038100, 14156740, 6198074, 7838140

18. MAR04641, EC 2.7.1.21
   ATP + deoxyuridine -> ADP + dUMP + H+  (cytosol)
   Genes: TK1
   Evidence: PMID 1063125, 16630572, 3457791 Closed in the default model.

19. MAR04483, EC 2.7.1.21
   ATP + thymidine -> ADP + dTMP + H+  (mitochondria)
   Genes: TK2
   Evidence: PMID 1063125, 14519855, 3457791

20. MAR04516, EC 3.6.1.12
   dCDP + H2O -> dCMP + H+ + Pi  (cytosol)
   Genes: DCTPP1
   Evidence: PMID 6121703

21. MAR04507, EC 3.5.4.12
   dCMP + H2O -> dUMP + NH3  (cytosol)
   Genes: DCTD
   Evidence: PMID 8448179

22. MAR08450, EC 2.7.4.14
   dCDP + dGDP <-> dCMP + dGTP  (cytosol)
   Genes: CMPK1

23. MAR08452, EC 2.7.4.14
   2 dCDP <-> dCMP + dCTP  (cytosol)
   Genes: CMPK1

24. MAR08454, EC 2.7.4.14
   dADP + dCDP <-> dATP + dCMP  (cytosol)
   Genes: CMPK1

25. MAR07160, EC 2.7.7.7
   0.3 dATP + 0.2 dCTP + 0.2 dGTP + 0.3 dTTP -> DNA + PPi  (cytosol)
   Genes: (POLE4 and POLE3) or (POLD1 and POLD3 and POLD2 and POLD4) or (POLA2 and POLA1) or (POLA2 and POLD1 and POLD3 and POLE2 and POLA1 and POLD2 and POLE4 and POLE3 and POLD4 and POLE) or REV3L or POLQ or POLB or POLI or RFC5 or TENT4A or POLK or POLM or POLN or MYBBP1A or POLG or POLL or POLH or POLG2

26. MAR07163, EC 3.1.11.2
   DNA + H2O -> 0.3 dAMP + 0.2 dCMP + 0.2 dGMP + 0.3 dTMP + H+  (cytosol)
   Genes: (RAD1 and RAD9A) or ATRIP or TREX2 or TREX1

27. MAR08456, EC 2.7.4.14
   dCDP + UDP <-> dCMP + UTP  (cytosol)
   Genes: CMPK1

28. MAR08463, EC 2.7.4.14
   CDP + dCDP <-> CTP + dCMP  (cytosol)
   Genes: CMPK1

29. MAR07161, EC 2.7.7.6, 2.7.7.19, 2.7.7.52
   0.18 ATP + 0.3 CTP + 0.34 GTP + 0.18 UTP -> PPi + RNA  (cytosol)
   Genes: (POLR3G or POLR3GL) and (PAPOLA or PAPOLG or TENT2 or PAPOLB) and (TUT7 or TUT4 or TUT1) and POLR2J and POLR3B and POLR2B and POLR3E and POLR1H and POLR1A and POLR2E and POLRMT and POLR2F and POLR3H and POLR2C and POLR2I and MTPAP and POLR1B and POLR3F and POLR1E and POLR2D and POLR2K and POLR3A and POLR3K and POLR2H and POLR2G and POLR3D and POLR1C and POLR2L and POLR2A and POLR3C and POLR1D Closed in the default model.

30. MAR07164, EC 3.1.11.2
   H2O + RNA -> 0.18 AMP + 0.3 CMP + 0.34 GMP + H+ + 0.18 UMP  (cytosol)
   Genes: (RAD1 and RAD9A) or ATRIP or TREX2 or TREX1

31. MAR07863, EC 2.7.4.14
   CDP + UDP <-> CTP + UMP  (cytosol)
   Genes: CMPK1

32. MAR08465, EC 2.7.4.14
   2 CDP <-> CMP + CTP  (cytosol)
   Genes: CMPK1

33. MAR07865, EC 2.7.4.14
   2 UDP <-> UMP + UTP  (cytosol)
   Genes: CMPK1

34. MAR07867, EC 2.7.4.14
   GDP + UDP <-> GTP + UMP  (cytosol)
   Genes: CMPK1

35. MAR07869, EC 2.7.4.14
   dADP + UDP <-> dATP + UMP  (cytosol)
   Genes: CMPK1

36. MAR08469, EC 2.7.4.14
   CDP + dADP <-> CMP + dATP  (cytosol)
   Genes: CMPK1

37. MAR07871, EC 2.7.4.14
   dCDP + UDP <-> dCTP + UMP  (cytosol)
   Genes: CMPK1

38. MAR08471, EC 2.7.4.14
   CDP + dCDP <-> CMP + dCTP  (cytosol)
   Genes: CMPK1

39. MAR07873, EC 2.7.4.14
   dGDP + UDP <-> dGTP + UMP  (cytosol)
   Genes: CMPK1

40. MAR08448, EC 2.7.4.14
   CDP + dGDP <-> CMP + dGTP  (cytosol)
   Genes: CMPK1

41. MAR08467, EC 2.7.4.14
   CDP + UDP <-> CMP + UTP  (cytosol)
   Genes: CMPK1

42. MAR04601, EC 2.7.1.113
   ATP + deoxyguanosine -> ADP + dGMP + H+  (mitochondria)
   Genes: DGUOK
   Evidence: PMID 15748706

43. MAR08481
   dADP + dGDP <-> dATP + dGMP  (mitochondria)

44. MAR04633, EC 2.7.1.76
   ATP + deoxyadenosine -> ADP + dAMP + H+  (cytosol)
   Genes: ADA
   Evidence: PMID 11812127, 202960

45. MAR04806, EC 2.1.2.2
   10-formyl-THF + GAR -> H+ + N-formyl-GAR + THF  (cytosol)
   Genes: GART
   Evidence: PMID 11381136, 4084560, 9265631

46. MAR05394, EC 3.5.4.15
   guanosine + H2O -> NH3 + xanthosine  (cytosol)
   Evidence: PMID 10348987, 14725335 Closed in the default model.

47. MAR07162, EC 2.7.7.8
   0.18 ADP + 0.3 CDP + 0.34 GDP + 0.18 UDP -> Pi + RNA  (cytosol)
   Genes: (POLR3G or POLR3GL) and (PAPOLA or PAPOLG or TENT2 or PAPOLB) and (TUT7 or TUT4 or TUT1) and POLR2J and POLR3B and POLR2B and POLR3E and POLR1H and POLR1A and POLR2E and POLRMT and POLR2F and POLR3H and POLR2C and POLR2I and MTPAP and POLR1B and POLR3F and POLR1E and POLR2D and POLR2K and POLR3A and POLR3K and POLR2H and POLR2G and POLR3D and POLR1C and POLR2L and POLR2A and POLR3C and POLR1D

48. MAR07713, EC 3.1.3.5
   AMP + H2O -> adenosine + Pi  (lysosome)
   Genes: NT5C2 or NT5C1A or NT5C3A or NT5C or NT5E or NT5C3B or NT5C1B or NT5M or NT5C1B-RDH14 Closed in the default model.

49. MAR07716, EC 3.1.3.5
   H2O + UMP -> Pi + uridine  (lysosome)
   Genes: NT5C2 or NT5C1A or NT5C3A or NT5C or NT5E or NT5C3B or NT5C1B or NT5M or NT5C1B-RDH14 Closed in the default model.

50. MAR07721, EC 3.1.3.5
   CMP + H2O -> cytidine + Pi  (lysosome)
   Genes: NT5C2 or NT5C1A or NT5C3A or NT5C or NT5E or NT5C3B or NT5C1B or NT5M or NT5C1B-RDH14 Closed in the default model.

51. MAR07725, EC 3.1.3.-
   dTMP + H2O -> Pi + thymidine  (lysosome)
   Genes: NT5C2 or NT5C1A or NT5C3A or NT5C or NT5E or NT5C3B or NT5C1B or NT5M or NT5C1B-RDH14 Closed in the default model.

52. MAR07728, EC 3.1.3.5
   GMP + H2O -> guanosine + Pi  (lysosome)
   Genes: NT5C2 or NT5C1A or NT5C3A or NT5C or NT5E or NT5C3B or NT5C1B or NT5M or NT5C1B-RDH14 Closed in the default model.

53. MAR07800, EC 2.7.4.3
   ADP + GDP -> AMP + GTP  (cytosol)
   Genes: AK5 Closed in the default model.

54. MAR07801, EC 2.7.4.10
   ADP + GDP <-> AMP + GTP  (mitochondria)
   Genes: AK3

55. MAR07802, EC 2.7.4.3
   2 dADP -> dAMP + dATP  (cytosol)
   Genes: AK5 Closed in the default model.

56. MAR07866, EC 2.7.4.14
   2 UDP <-> UMP + UTP  (nucleus)
   Genes: CMPK1

57. MAR07864, EC 2.7.4.14
   CDP + UDP <-> CTP + UMP  (nucleus)
   Genes: CMPK1

58. MAR07885, EC 2.7.4.6
   ADP + CTP -> ATP + CDP  (nucleus)
   Genes: NME1-NME2 or NME1 or NME2 Closed in the default model.

59. MAR08449, EC 2.7.4.14
   CDP + dGDP <-> CMP + dGTP  (nucleus)
   Genes: CMPK1

60. MAR07874, EC 2.7.4.14
   dGDP + UDP <-> dGTP + UMP  (nucleus)
   Genes: CMPK1

61. MAR07888, EC 2.7.4.6
   ADP + dGTP -> ATP + dGDP  (nucleus)
   Genes: NME1-NME2 or NME1 or NME2 Closed in the default model.

62. MAR08451, EC 2.7.4.14
   dCDP + dGDP <-> dCMP + dGTP  (nucleus)
   Genes: CMPK1

63. MAR08453, EC 2.7.4.14
   2 dCDP <-> dCMP + dCTP  (nucleus)
   Genes: CMPK1

64. MAR08455, EC 2.7.4.14
   dADP + dCDP <-> dATP + dCMP  (nucleus)
   Genes: CMPK1

65. MAR07870, EC 2.7.4.14
   dADP + UDP <-> dATP + UMP  (nucleus)
   Genes: CMPK1

66. MAR07892, EC 2.7.4.6
   ADP + dATP -> ATP + dADP  (nucleus)
   Genes: NME1-NME2 or NME1 or NME2 Closed in the default model.

67. MAR08470, EC 2.7.4.14
   CDP + dADP <-> CMP + dATP  (nucleus)
   Genes: CMPK1

68. MAR07868, EC 2.7.4.14
   GDP + UDP <-> GTP + UMP  (nucleus)
   Genes: CMPK1

69. MAR07872, EC 2.7.4.14
   dCDP + UDP <-> dCTP + UMP  (nucleus)
   Genes: CMPK1

70. MAR07891, EC 2.7.4.6
   ADP + dCTP -> ATP + dCDP  (nucleus)
   Genes: NME1-NME2 or NME1 or NME2 Closed in the default model.

71. MAR08457, EC 2.7.4.14
   dCDP + UDP <-> dCMP + UTP  (nucleus)
   Genes: CMPK1

72. MAR08459, EC 2.7.4.14
   ADP + dCDP <-> ATP + dCMP  (nucleus)
   Genes: CMPK1

73. MAR08460, EC 2.7.4.14
   CDP + dCDP <-> CTP + dCMP  (nucleus)
   Genes: CMPK1

74. MAR08466, EC 2.7.4.14
   2 CDP <-> CMP + CTP  (nucleus)
   Genes: CMPK1

75. MAR08462, EC 2.7.4.14
   dCDP + GDP <-> dCMP + GTP  (nucleus)
   Genes: CMPK1

76. MAR08478, EC 2.7.1.74
   ADP + dCMP + H+ <-> ATP + deoxycytidine  (nucleus)
   Genes: DCK

77. MAR08479, EC 2.7.1.74
   dCMP + H+ + UDP <-> deoxycytidine + UTP  (nucleus)
   Genes: DCK

78. MAR08480, EC 3.5.4.5
   deoxycytidine + H2O -> deoxyuridine + NH3  (nucleus)
   Genes: AICDA Closed in the default model.

79. MAR07884, EC 2.7.4.6
   ADP + UTP -> ATP + UDP  (nucleus)
   Genes: NME1-NME2 or NME1 or NME2 Closed in the default model.

80. MAR08468, EC 2.7.4.14
   CDP + UDP <-> CMP + UTP  (nucleus)
   Genes: CMPK1

81. MAR08472, EC 2.7.4.14
   CDP + dCDP <-> CMP + dCTP  (nucleus)
   Genes: CMPK1

82. MAR07876, EC 2.7.4.14
   ADP + UDP <-> ATP + UMP  (nucleus)
   Genes: CMPK1

83. MAR08458, EC 2.7.4.14
   ADP + CDP <-> ATP + CMP  (nucleus)
   Genes: CMPK1

84. MAR08464, EC 2.7.4.14
   CDP + GDP <-> CMP + GTP  (nucleus)
   Genes: CMPK1

85. MAR07875, EC 2.7.4.14
   ADP + UDP <-> ATP + UMP  (mitochondria)
   Genes: CMPK2

86. MAR07717
   H2O + UMP -> Pi + uridine  (mitochondria)
   Genes: NT5C2 or NT5C1A or NT5C3A or NT5C or NT5E or NT5C3B or NT5C1B or NT5M or NT5C1B-RDH14

87. MAR07878, EC 2.7.4.6
   ADP + dITP -> ATP + dIDP  (cytosol)
   Genes: NME1-NME2 or NME3 or NME4 or NME5 or NME7 or NME6 or NME1 or NME2 Closed in the default model.

88. MAR07879, EC 3.6.1.19
   dITP + H2O -> dIMP + H+ + PPi  (cytosol)
   Genes: ITPA

89. MAR07880, EC 3.1.3.-
   dIMP + H2O -> deoxyinosine + Pi  (cytosol)
   Genes: NT5C

90. MAR07881, EC 2.7.4.6
   ADP + dITP -> ATP + dIDP  (nucleus)
   Genes: NME1-NME2 or NME1 or NME2 Closed in the default model.

91. MAR07882, EC 2.7.4.6
   ADP + GTP -> ATP + GDP  (nucleus)
   Genes: NME1-NME2 or NME1 or NME2 Closed in the default model.

92. MAR07883, EC 2.7.4.6
   ADP + UTP <-> ATP + UDP  (mitochondria)
   Genes: NME1-NME2 or NME3 or NME4 or NME5 or NME7 or AK9 or NME6 or NME1 or NME2

93. MAR07886, EC 2.7.4.6
   ADP + dTTP <-> ATP + dTDP  (mitochondria)
   Genes: NME1-NME2 or NME3 or NME4 or NME5 or NME7 or AK9 or NME6 or NME1 or NME2

94. MAR07887, EC 2.7.4.6
   ADP + dTTP -> ATP + dTDP  (nucleus)
   Genes: NME1-NME2 or NME1 or NME2 Closed in the default model.

95. MAR07889, EC 2.7.4.6
   ADP + dUTP -> ATP + dUDP  (nucleus)
   Genes: NME1-NME2 or NME1 or NME2 Closed in the default model.

96. MAR07890, EC 2.7.4.6
   ADP + dCTP <-> ATP + dCDP  (mitochondria)
   Genes: NME1-NME2 or NME3 or NME4 or NME5 or NME7 or AK9 or NME6 or NME1 or NME2

97. MAR07893, EC 2.7.4.6
   ADP + ITP -> ATP + IDP  (nucleus)
   Genes: NME1-NME2 or NME1 or NME2 Closed in the default model.

98. MAR08083, EC 3.1.4.35
   cGMP + H2O -> GMP + H+  (nucleus)
   Genes: PDE4A or PDE8A or PDE6C or PDE4C or PDE10A or PDE8B or PDE4D or PDE1A or PDE1B or PDE11A or PDE6A or PDE6B or IL18BP or PDE5A or PDE6H or PDE3B or PDE1C or PDE6D or PDE9A or PDE7B or PDE3A or PDE4B or PDE6G or PDE2A or PDE7A Closed in the default model.

99. MAR08085, EC 3.1.4.17
   cGMP + H2O -> GMP + H+  (Golgi apparatus)
   Genes: PDE4A or PDE8A or PDE6C or PDE4C or PDE10A or PDE8B or PDE4D or PDE1A or PDE1B or PDE11A or PDE6A or PDE6B or IL18BP or PDE5A or PDE6H or PDE3B or PDE1C or PDE6D or PDE9A or PDE7B or PDE3A or PDE4B or PDE6G or PDE2A or PDE7A Closed in the default model.

100. MAR08087, EC 3.1.4.17
   cAMP + H2O -> AMP + H+  (Golgi apparatus)
   Genes: PDE4A or PDE8A or PDE6C or PDE4C or PDE10A or PDE8B or PDE4D or PDE1A or PDE1B or PDE11A or PDE6A or PDE6B or IL18BP or PDE5A or PDE6H or PDE3B or PDE1C or PDE6D or PDE9A or PDE7B or PDE3A or PDE4B or PDE6G or PDE2A or PDE7A Closed in the default model.

101. MAR08443, EC 3.6.1.13
   ADP-glucose + H2O -> AMP + glucose-1-phosphate + 2 H+  (cytosol)
   Genes: NUDT5 or ADPRM or NUDT9

102. MAR08444, EC 3.6.1.13
   ADP-mannose + H2O -> AMP + 2 H+ + mannose-1-phosphate  (cytosol)
   Genes: NUDT5 or ADPRM or NUDT9

103. MAR08445
   ATP + cytidine -> ADP + CMP + H+  (mitochondria)
   Genes: UCK1 or UCK2 or UCKL1

104. MAR08446, EC 3.5.4.5
   cytidine + H2O -> NH3 + uridine  (nucleus)
   Genes: AICDA Closed in the default model.

105. MAR08461, EC 2.7.4.3
   dCDP + GDP -> dCMP + GTP  (cytosol)
   Genes: AK5 Closed in the default model.

106. MAR08473, EC 3.5.4.4
   deoxyadenosine + H2O -> deoxyinosine + NH3  (extracellular)
   Genes: ADA

107. MAR08474, EC 3.6.1.5, 3.6.1.6, 3.6.1.42
   ATP + 2 H2O -> AMP + 2 H+ + 2 Pi  (extracellular)
   Genes: ENTPD2 or ENTPD1 or ENTPD3 or CANT1 or ENTPD5 or ENTPD8 or ENTPD4 or ENTPD6 Closed in the default model.

108. MAR08477
   ADP + dCMP + H+ <-> ATP + deoxycytidine  (mitochondria)
   Genes: DCK

109. MAR08482, EC 1.8.1.9
   H+ + NADPH + oxidized thioredoxin -> NADP+ + thioredoxin  (mitochondria)
   Genes: TXNRD2 or TXNRD3 or TXNRD1 Closed in the default model.

110. MAR08483, EC 3.6.1.23
   dUTP + H2O -> dUMP + H+ + PPi  (nucleus)
   Genes: DUT

111. MAR08485, EC 3.6.1.6
   H2O + UDP -> H+ + Pi + UMP  (Golgi apparatus)
   Genes: CANT1 or ENTPD4 or ENTPD6

112. MAR08486, EC 2.4.2.1
   adenosine + Pi <-> adenine + ribose-1-phosphate  (cytosol)
   Genes: PNP

113. MAR08487, EC 3.1.3.5
   H2O + UMP -> Pi + uridine  (extracellular)
   Genes: NT5C3A or NT5E Closed in the default model.

114. MAR08488, EC 3.6.1.19
   H2O + XTP -> H+ + PPi + xanthosine-5-phosphate  (cytosol)
   Genes: ITPA

115. MAR08489, EC 3.6.1.19
   H2O + ITP -> H+ + IMP + PPi  (cytosol)
   Genes: ITPA

116. MAR04640, EC 2.7.4.4, 2.7.4.9
   ATP + dUMP -> ADP + dUDP  (mitochondria)
   Genes: DTYMK
   Evidence: PMID 13363863, 13363863

117. MAR06625, EC 2.7.1.21
   ATP + deoxyuridine -> ADP + dUMP + H+  (mitochondria)
   Genes: TK2

118. MAR06626, EC 3.1.3.-
   dUMP + H2O -> deoxyuridine + Pi  (mitochondria)
   Genes: NT5C or NT5M